Pathway: Arginine biosynthesis - Wolbachia endosymbiont of Dirofilaria (Dirofilaria) immitis
KEGG pathway wef00220
Organism: Wolbachia endosymbiont of Dirofilaria (Dirofilaria) immitis (Prokaryotes > Bacteria > Alphaproteobacteria > Wolbachia)
Derived from the reference map by orthology, which does not show that the pathway is active here.
Class: Metabolism > Amino acid metabolism

## Reactions
* N-Acetyl-L-glutamate => N-Acetyl-L-glutamate 5-phosphate. ATP + N-Acetyl-L-glutamate <=> ADP + N-Acetyl-L-glutamate 5-phosphate (R02649, EC 2.7.2.8). Catalysed by acetylglutamate kinase: argB (GOY12_00295).
* N-Acetyl-L-glutamate 5-semialdehyde => N-Acetylornithine. N-Acetylornithine + 2-Oxoglutarate <=> N-Acetyl-L-glutamate 5-semialdehyde + L-Glutamate (R02283, EC 2.6.1.11). Catalysed by acetylornithine/N-succinyldiaminopimelate aminotransferase: GOY12_03195.
* Ammonia => L-Glutamine. ATP + L-Glutamate + Ammonia <=> ADP + Orthophosphate + L-Glutamine (R00253, EC 6.3.1.2). Catalysed by glutamine synthetase: GOY12_01330.
* L-Glutamine => Carbamoyl phosphate. 2 ATP + L-Glutamine + HCO3- + H2O <=> 2 ADP + Orthophosphate + L-Glutamate + Carbamoyl phosphate (R00575, EC 6.3.5.5). Catalysed by carbamoyl-phosphate synthase large subunit: carB (GOY12_01220); carbamoyl-phosphate synthase small subunit: carA (GOY12_01000).
* L-Glutamate <=> Ammonia. L-Glutamate + NAD+ + H2O <=> 2-Oxoglutarate + Ammonia + NADH + H+ (R00243, EC 1.4.1.2). Catalysed by glutamate dehydrogenase: GOY12_02170.
* L-Glutamine => Ammonia. L-Glutamine + H2O <=> L-Glutamate + Ammonia (R00256, EC 3.5.1.2, 6.3.5.5). Catalysed by carbamoyl-phosphate synthase large subunit: carB; carbamoyl-phosphate synthase small subunit: carA; phosphoribosylformylglycinamidine synthase subunit PurQ / glutaminase: GOY12_03605.
* 2-Oxoglutarate => L-Glutamate. L-Aspartate + 2-Oxoglutarate <=> Oxaloacetate + L-Glutamate (R00355, EC 2.6.1.1). Catalysed by aspartate aminotransferase: GOY12_00015.
